One subsystem of EMBL GEMs Eubacterium oxidoreducens DSM 3217, a genome-scale metabolic model of Eubacterium oxidoreducens DSM 3217: 67 reactions and 27 genes.
The model file names no subsystems; reactions are grouped by the subsystem or pathway that their identifiers have in BiGG, VMH, KEGG or MetaCyc, so a group may be only a fragment of its pathway.

- 1,2-Diacyl-sn-glycerol (ditetradecanoyl, n-C14:0) [periplasm] -> 1,2-Diacyl-sn-glycerol (ditetradecanoyl, n-C14:0) [cytosol]. 1,2 diacylglycerol transport via flipping (periplasm to cytoplasm, n-C14:0), no gene assigned.
- 2-Acyl-sn-glycero-3-phosphoethanolamine (n-C12:0) [periplasm] -> 2-Acyl-sn-glycero-3-phosphoethanolamine (n-C12:0) [cytosol]. 2-Acyl-sn-glycero-3-phosphoethanolamine (n-C12:0) transporter via facilitated diffusion (periplasm), no gene assigned.
- 2-Acyl-sn-glycero-3-phosphoethanolamine (n-C14:0) [periplasm] -> 2-Acyl-sn-glycero-3-phosphoethanolamine (n-C14:0) [cytosol]. 2-Acyl-sn-glycero-3-phosphoethanolamine (n-C14:0) transporter via facilitated diffusion (periplasm), no gene assigned.
- 2-Acyl-sn-glycero-3-phosphoethanolamine (n-C14:1) [periplasm] -> 2-Acyl-sn-glycero-3-phosphoethanolamine (n-C14:1) [cytosol]. 2-Acyl-sn-glycero-3-phosphoethanolamine (n-C14:1) transporter via facilitated diffusion (periplasm), no gene assigned.
- 2-Acyl-sn-glycero-3-phosphoethanolamine (n-C16:0) [periplasm] -> 2-Acyl-sn-glycero-3-phosphoethanolamine (n-C16:0) [cytosol]. 2-Acyl-sn-glycero-3-phosphoethanolamine (n-C16:0) transporter via facilitated diffusion (periplasm), no gene assigned.
- 2-Acyl-sn-glycero-3-phosphoethanolamine (n-C16:1) [periplasm] -> 2-Acyl-sn-glycero-3-phosphoethanolamine (n-C16:1) [cytosol]. 2-Acyl-sn-glycero-3-phosphoethanolamine (n-C16:1) transporter via facilitated diffusion (periplasm), no gene assigned.
- 2-Acyl-sn-glycero-3-phosphoethanolamine (n-C18:0) [periplasm] -> 2-Acyl-sn-glycero-3-phosphoethanolamine (n-C18:0) [cytosol]. 2-Acyl-sn-glycero-3-phosphoethanolamine (n-C18:0) transporter via facilitated diffusion (periplasm), no gene assigned.
- 2-Acyl-sn-glycero-3-phosphoethanolamine (n-C18:1) [periplasm] -> 2-Acyl-sn-glycero-3-phosphoethanolamine (n-C18:1) [cytosol]. 2-Acyl-sn-glycero-3-phosphoethanolamine (n-C18:1) transporter via facilitated diffusion (periplasm), no gene assigned.
- 2-Acyl-sn-glycero-3-phosphoglycerol (n-C16:1) [periplasm] -> 2-Acyl-sn-glycero-3-phosphoglycerol (n-C16:1) [cytosol]. 2-Acyl-sn-glycero-3-phosphoglycerol (n-C16:1) transporter via facilitated diffusion (periplasm), no gene assigned.
- 2-Acyl-sn-glycero-3-phosphoglycerol (n-C18:0) [periplasm] -> 2-Acyl-sn-glycero-3-phosphoglycerol (n-C18:0) [cytosol]. 2-Acyl-sn-glycero-3-phosphoglycerol (n-C18:0) transporter via facilitated diffusion (periplasm), no gene assigned.
- 2-Acyl-sn-glycero-3-phosphoglycerol (n-C18:1) [periplasm] -> 2-Acyl-sn-glycero-3-phosphoglycerol (n-C18:1) [cytosol]. 2-Acyl-sn-glycero-3-phosphoglycerol (n-C18:1) transporter via facilitated diffusion (periplasm), no gene assigned.
- H+ [periplasm] + 3-Methylbutanoic acid [periplasm] -> H+ [cytosol] + 3-Methylbutanoic acid [cytosol]. H+/Isovalerate symport (periplasm), no gene assigned.
- Acetoacetate [periplasm] + H+ [periplasm] <-> Acetoacetate [cytosol] + H+ [cytosol]. Acetoacetate transport via proton symport  (periplasm), encoded by WP_090174512.1.
- Acetate [periplasm] + Sodium [periplasm] <-> Acetate [cytosol] + Sodium [cytosol]. Na+/Acetate symport (periplasm), encoded by WP_090174171.1.
- Butyrate (n-C4:0) [periplasm] + H+ [periplasm] <-> Butyrate (n-C4:0) [cytosol] + H+ [cytosol]. Butyrate transport via proton symport, reversible (periplasm), encoded by WP_090174512.1.
- CO2 [periplasm] <-> CO2 [cytosol]. CO2 transporter via diffusion (periplasm), spontaneous (no gene).
- ATP [cytosol] + H2O [cytosol] + Chromate [periplasm] -> ADP [cytosol] + H+ [cytosol] + Phosphate [cytosol] + Chromate [cytosol]. Chromate transport via ABC system (periplasm), encoded by WP_090171350.1 and WP_090171353.1 and WP_090171356.1 and WP_090171359.1.
- ATP [cytosol] + H2O [cytosol] + Cu2+ [periplasm] -> ADP [cytosol] + Cu2+ [cytosol] + H+ [cytosol] + Phosphate [cytosol]. Copper transport via ABC system (periplasm) (EC 3.6.3.4), encoded by WP_090172964.1 and WP_090174347.1 and WP_090174630.1.
- Ethanol [periplasm] <-> Ethanol [cytosol]. Ethanol reversible transport via diffusion (periplasm), spontaneous (no gene).
- ATP [cytosol] + CoA [cytosol] + H+ [periplasm] + Isobutyrate [periplasm] -> AMP [cytosol] + H+ [cytosol] + Diphosphate [cytosol] + Isobutyryl-CoA [cytosol]. Fatty-acid--CoA ligase (isobutanoate transport via vectoral Co-A coupling), encoded by WP_090173193.1.
- ATP [cytosol] + CoA [cytosol] + Butyrate (n-C4:0) [periplasm] + H+ [periplasm] -> AMP [cytosol] + Butanoyl-CoA [cytosol] + H+ [cytosol] + Diphosphate [cytosol]. Fatty-acid--CoA ligase (butanoate transport via vectoral Co-A coupling), encoded by WP_090173193.1.
- ATP [cytosol] + CoA [cytosol] + H+ [periplasm] + 3-Methylbutanoic acid [periplasm] -> AMP [cytosol] + H+ [cytosol] + Diphosphate [cytosol] + Isovaleryl-CoA [cytosol]. Fatty-acid--CoA ligase (isovalerate transport via vectoral Co-A coupling), encoded by WP_090173193.1.
- ATP [cytosol] + H2O [cytosol] + Glycerophosphoglycerol [periplasm] -> ADP [cytosol] + Glycerophosphoglycerol [cytosol] + H+ [cytosol] + Phosphate [cytosol]. Sn-glycerol-3-phosphoglycerol transport via ABC system (periplasm), no gene assigned.
- D-Glucuronate [periplasm] + H+ [periplasm] <-> D-Glucuronate [cytosol] + H+ [cytosol]. D-glucuronate transport via proton symport, reversible (periplasm), no gene assigned.
- Glycolate [periplasm] + H+ [periplasm] <-> Glycolate [cytosol] + H+ [cytosol]. Glycolate transport via proton symport, reversible (periplasm), no gene assigned.
- Glycolate [periplasm] + Sodium [periplasm] -> Glycolate [cytosol] + Sodium [cytosol]. Glycolate transport via sodium symport (periplasm), encoded by WP_090174171.1.
- Glycerol [cytosol] <-> Glycerol [periplasm]. Glycerol transport via channel (periplasm), spontaneous (no gene).
- H2O [periplasm] <-> H2O [cytosol]. H2O transport via diffusion (periplasm), spontaneous (no gene).
- H2 [periplasm] <-> H2 [cytosol]. Hydrogen transport diffusion (periplasm), spontaneous (no gene).
- H+ [periplasm] + Hexanoate (n-C6:0) [periplasm] <-> H+ [cytosol] + Hexanoate (n-C6:0) [cytosol]. Hexanoate transport via proton symport, reversible (periplasm), encoded by WP_090174512.1.
- ATP [cytosol] + H2O [cytosol] + L-Isoleucine [periplasm] -> ADP [cytosol] + H+ [cytosol] + L-Isoleucine [cytosol] + Phosphate [cytosol]. L-isoleucine transport via ABC system (periplasm), encoded by WP_090174389.1 and WP_090174390.1 and WP_090174391.1 and WP_090174392.1 and WP_090174402.1.
- ATP [cytosol] + H2O [cytosol] + KDO(2)-lipid IV(A) [cytosol] -> ADP [cytosol] + H+ [cytosol] + Phosphate [cytosol] + KDO(2)-lipid IV(A) [periplasm]. KDO(2)-lipid IV A transport via ABC system (periplasm), encoded by WP_090174068.1.
- L-alanine-L-glutamate [periplasm] + H+ [periplasm] -> L-alanine-L-glutamate [cytosol] + H+ [cytosol]. L-alanyl-L-glutamate transport in via proton symport (periplasm), no gene assigned.
- ATP [cytosol] + H2O [cytosol] + L-Leucine [periplasm] -> ADP [cytosol] + H+ [cytosol] + L-Leucine [cytosol] + Phosphate [cytosol]. L-leucine transport via ABC system (periplasm), encoded by (WP_090174389.1 and WP_090174390.1 and WP_090174391.1 and WP_090174402.1) or (WP_090174389.1 and WP_090174390.1 and WP_090174391.1 and WP_090174392.1 and WP_090174402.1).
- Methanol [periplasm] <-> Methanol [cytosol]. Methanol reversible transport via diffusion (periplasm), spontaneous (no gene).
- Nitrogen [periplasm] <-> Nitrogen [cytosol]. Nitrogen exchange, diffusion (periplasm), no gene assigned.
- H+ [periplasm] + Nitrate [periplasm] -> H+ [cytosol] + Nitrate [cytosol]. Nitrate transport in via proton symport (periplasm), no gene assigned.
- Formate [cytosol] + Oxalate [periplasm] <-> Oxalate [cytosol] + Formate [periplasm]. Oxalate:Formate antiporter (periplasm), encoded by WP_090170742.1.
- ATP [cytosol] + H2O [cytosol] + Phosphatidylethanolamine (didodecanoyl, n-C12:0) [cytosol] -> ADP [cytosol] + H+ [cytosol] + Phosphate [cytosol] + Phosphatidylethanolamine (didodecanoyl, n-C12:0) [periplasm]. Phosphatidylethanolamine transport via ABC system (n-C12:0, periplasm), encoded by WP_090173563.1 or WP_090174068.1 or WP_090174853.1.
- ATP [cytosol] + H2O [cytosol] + Phosphatidylethanolamine (ditetradecanoyl, n-C14:0) [cytosol] -> ADP [cytosol] + H+ [cytosol] + Phosphate [cytosol] + Phosphatidylethanolamine (ditetradecanoyl, n-C14:0) [periplasm]. Phosphatidylethanolamine transport via ABC system (n-C14:0, periplasm), encoded by WP_090174068.1 or WP_090174853.1.
- ATP [cytosol] + H2O [cytosol] + Phosphatidylethanolamine (ditetradec-7-enoyl, n-C14:1) [cytosol] -> ADP [cytosol] + H+ [cytosol] + Phosphate [cytosol] + Phosphatidylethanolamine (ditetradec-7-enoyl, n-C14:1) [periplasm]. Phosphatidylethanolamine transport via ABC system (n-C14:1, periplasm), encoded by WP_090174068.1 or WP_090174853.1.
- ATP [cytosol] + H2O [cytosol] + Phosphatidylethanolamine (dihexadecanoyl, n-C16:0) [cytosol] -> ADP [cytosol] + H+ [cytosol] + Phosphate [cytosol] + Phosphatidylethanolamine (dihexadecanoyl, n-C16:0) [periplasm]. Phosphatidylethanolamine transport via ABC system (n-C16:0, periplasm), encoded by WP_090173563.1 or WP_090174068.1 or WP_090174853.1.
- ATP [cytosol] + H2O [cytosol] + Phosphatidylethanolamine (dihexadec-9enoyl, n-C16:1) [cytosol] -> ADP [cytosol] + H+ [cytosol] + Phosphate [cytosol] + Phosphatidylethanolamine (dihexadec-9enoyl, n-C16:1) [periplasm]. Phosphatidylethanolamine transport via ABC system (n-C16:1, periplasm), encoded by WP_090173563.1 or WP_090174068.1 or WP_090174853.1.
- ATP [cytosol] + H2O [cytosol] + Phosphatidylethanolamine (dioctadecanoyl, n-C18:0) [cytosol] -> ADP [cytosol] + H+ [cytosol] + Phosphate [cytosol] + Phosphatidylethanolamine (dioctadecanoyl, n-C18:0) [periplasm]. Phosphatidylethanolamine transport via ABC system (n-C18:0, periplasm), encoded by WP_090173563.1 or WP_090174068.1 or WP_090174853.1.
- ATP [cytosol] + H2O [cytosol] + Phosphatidylethanolamine (dioctadec-11-enoyl, n-C18:1) [cytosol] -> ADP [cytosol] + H+ [cytosol] + Phosphate [cytosol] + Phosphatidylethanolamine (dioctadec-11-enoyl, n-C18:1) [periplasm]. Phosphatidylethanolamine transport via ABC system (n-C18:1, periplasm), encoded by WP_090173563.1 or WP_090174068.1 or WP_090174853.1.
- ATP [cytosol] + H2O [cytosol] + Phosphatidylglycerol (ditetradecanoyl, n-C14:0) [cytosol] -> ADP [cytosol] + H+ [cytosol] + Phosphate [cytosol] + Phosphatidylglycerol (ditetradecanoyl, n-C14:0) [periplasm]. Phosphatidylglycerol transport via ABC system (n-C14:0, periplasm), encoded by WP_090174068.1 or WP_090174853.1.
- ATP [cytosol] + H2O [cytosol] + Phosphatidylglycerol (dihexadecanoyl, n-C16:0) [cytosol] -> ADP [cytosol] + H+ [cytosol] + Phosphate [cytosol] + Phosphatidylglycerol (dihexadecanoyl, n-C16:0) [periplasm]. Phosphatidylglycerol transport via ABC system (n-C16:0, periplasm), encoded by WP_090174068.1 or WP_090174853.1.
- ATP [cytosol] + H2O [cytosol] + Phosphatidylglycerol (dihexadec-9-enoyl, n-C16:1) [cytosol] -> ADP [cytosol] + H+ [cytosol] + Phosphate [cytosol] + Phosphatidylglycerol (dihexadec-9-enoyl, n-C16:1) [periplasm]. Phosphatidylglycerol transport via ABC system (n-C16:1, periplasm), encoded by WP_090174068.1 or WP_090174853.1.
- ATP [cytosol] + H2O [cytosol] + Phosphatidylglycerol (dioctadecanoyl, n-C18:0) [cytosol] -> ADP [cytosol] + H+ [cytosol] + Phosphate [cytosol] + Phosphatidylglycerol (dioctadecanoyl, n-C18:0) [periplasm]. Phosphatidylglycerol transport via ABC system (n-C18:0, periplasm), encoded by WP_090174068.1 or WP_090174853.1.
- ATP [cytosol] + H2O [cytosol] + Phosphatidylglycerol (dioctadec-11-enoyl, n-C18:1) [cytosol] -> ADP [cytosol] + H+ [cytosol] + Phosphate [cytosol] + Phosphatidylglycerol (dioctadec-11-enoyl, n-C18:1) [periplasm]. Phosphatidylglycerol transport via ABC system (n-C18:1, periplasm), encoded by WP_090174068.1 or WP_090174853.1.
- ATP [cytosol] + H2O [cytosol] + Phosphatidylglycerophosphate (ditetradecanoyl, n-C14:0) [cytosol] -> ADP [cytosol] + H+ [cytosol] + Phosphate [cytosol] + Phosphatidylglycerophosphate (ditetradecanoyl, n-C14:0) [periplasm]. Phosphatidylglycerophosphate transport via ABC system (n-C14:0, periplasm), encoded by WP_090174068.1 or WP_090174853.1.
- ATP [cytosol] + H2O [cytosol] + Phosphatidylglycerophosphate (dihexadecanoyl, n-C16:0) [cytosol] -> ADP [cytosol] + H+ [cytosol] + Phosphate [cytosol] + Phosphatidylglycerophosphate (dihexadecanoyl, n-C16:0) [periplasm]. Phosphatidylglycerophosphate transport via ABC system (n-C16:0, periplasm), encoded by WP_090173563.1 or WP_090174068.1 or WP_090174853.1.
- ATP [cytosol] + H2O [cytosol] + Phosphatidylglycerophosphate (dihexadec-9-enoyl, n-C16:1) [cytosol] -> ADP [cytosol] + H+ [cytosol] + Phosphate [cytosol] + Phosphatidylglycerophosphate (dihexadec-9-enoyl, n-C16:1) [periplasm]. Phosphatidylglycerophosphate transport via ABC system (n-C16:1, periplasm), encoded by WP_090173563.1 or WP_090174068.1 or WP_090174853.1.
- ATP [cytosol] + H2O [cytosol] + Phosphatidylglycerophosphate (dioctadecanoyl, n-C18:0) [cytosol] -> ADP [cytosol] + H+ [cytosol] + Phosphate [cytosol] + Phosphatidylglycerophosphate (dioctadecanoyl, n-C18:0) [periplasm]. Phosphatidylglycerophosphate transport via ABC system (n-C18:0, periplasm), encoded by WP_090173563.1 or WP_090174068.1 or WP_090174853.1.
- ATP [cytosol] + H2O [cytosol] + Phosphatidylglycerophosphate (dioctadec-11-enoyl, n-C18:1) [cytosol] -> ADP [cytosol] + H+ [cytosol] + Phosphate [cytosol] + Phosphatidylglycerophosphate (dioctadec-11-enoyl, n-C18:1) [periplasm]. Phosphatidylglycerophosphate transport via ABC system (n-C18:1, periplasm), encoded by WP_090173563.1 or WP_090174068.1 or WP_090174853.1.
- ATP [cytosol] + H2O [cytosol] + Protoheme [cytosol] -> ADP [cytosol] + H+ [cytosol] + Phosphate [cytosol] + Protoheme [periplasm]. Protoheme transport via ABC system (periplasm) (EC 3.6.3.41), encoded by WP_090172870.1 and WP_090172872.1 and WP_090174194.1.
- 3 Sodium [periplasm] + Phosphate [periplasm] -> 3 Sodium [cytosol] + Phosphate [cytosol]. Phosphate transport in via three Na+ symporter (periplasm), encoded by WP_090174407.1.
- H2O [cytosol] + Diphosphate [cytosol] -> 2 Phosphate [cytosol] + H+ [periplasm]. Inorganic diphosphatase (one proton translocation) (periplasm) (EC 3.6.1.1), encoded by WP_090174292.1.
- Sodium [periplasm] + Propionate (n-C3:0) [periplasm] -> Sodium [cytosol] + Propionate (n-C3:0) [cytosol]. Na+/Propionate symporter (periplasm), encoded by WP_090174660.1.
- Sodium [periplasm] + L-Proline [periplasm] -> Sodium [cytosol] + L-Proline [cytosol]. Na+/Proline-L symporter (periplasm), encoded by WP_090174660.1.
- ATP [cytosol] + H2O [cytosol] + Sulfite [periplasm] -> ADP [cytosol] + H+ [cytosol] + Phosphate [cytosol] + Sulfite [cytosol]. Sulfite transport via ABC system (periplasm), encoded by WP_090171350.1 and WP_090171353.1 and WP_090171356.1 and WP_090171359.1.
- H+ [periplasm] + 4-Hydroxybenzoate [periplasm] <-> 4-Hydroxybenzoate [cytosol] + H+ [cytosol]. UHBZ1t LPAREN pp RPAREN, no gene assigned.
- ATP [cytosol] + H2O [cytosol] + L-Valine [periplasm] -> ADP [cytosol] + H+ [cytosol] + Phosphate [cytosol] + L-Valine [cytosol]. L-valine transport via ABC system (periplasm), encoded by WP_090174389.1 and WP_090174390.1 and WP_090174391.1 and WP_090174392.1 and WP_090174402.1.
- ATP [cytosol] + H2O [cytosol] + L-Cysteine [periplasm] -> ADP [cytosol] + L-Cysteine [cytosol] + H+ [cytosol] + Phosphate [cytosol]. L-cysteine uptake via ABC system (periplasm) (EC 3.6.3.21), no gene assigned.
- L-Cysteine [cytosol] -> L-Cysteine [periplasm]. L-cysteine export via facilitated transport, encoded by WP_090171518.1.
- H+ [periplasm] + Melibiose [periplasm] -> H+ [cytosol] + Melibiose [cytosol]. Melibiose transport in via symport (periplasm), encoded by WP_090172962.1.
- Melibiose [cytosol] + H+ [periplasm] -> H+ [cytosol] + Melibiose [periplasm]. Melibiose transport in via antiport (periplasm), no gene assigned.

Subsystem: Transport, Inner Membrane